One subsystem of 761_or_mb1_mdr_rdr_dp_mb2_lib_bz_fix (JorgeAEP/JorgeEspejel_MasterThesis), a genome-scale metabolic model of an organism or community that the file does not name: 15 reactions and 14 genes.
The model file names no subsystems; reactions are grouped by the subsystem or pathway that their identifiers have in BiGG, VMH, KEGG or MetaCyc, so a group may be only a fragment of its pathway.

1. AADb
   Acetate + ATP ⇌ Diphosphate + Acetyl-adenylate  (cytosol)
   Genes: CMKDEE_02551 or CMKDEE_03227

2. AADa
   CoA + Acetyl-adenylate ⇌ Acetyl-CoA + AMP  (cytosol)
   Genes: CMKDEE_02551 or CMKDEE_03227

3. Acetaldehyde dehydrogenase (acetylating), EC 1.2.1.10
   Acetaldehyde + CoA + NAD+ ⇌ Acetyl-CoA + H+ + NADH  (cytosol)
   Genes: CMKDEE_01974
   Rhea 23288, 23289; KEGG R00228; MetaNetX MNXR95210

4. Phosphotransacetylase, EC 2.3.1.8
   Acetyl-CoA + Phosphate ⇌ Acetyl phosphate + CoA  (cytosol)
   Genes: CMKDEE_02791
   Rhea 19521, 19522; KEGG R00230; MetaNetX MNXR103319

5. Acetate kinase, EC 2.7.2.1, 2.7.2.15
   Acetate + ATP ⇌ Acetyl phosphate + ADP  (cytosol)
   Genes: CMKDEE_02097
   Rhea 11352, 11353; KEGG R00315; MetaNetX MNXR95269

6. 2-alpha-Hydroxyethylthiamine diphosphate lipoamide
   Lipoamide + Hydroxy ethyl Thiamin diphosphate ⇌ Thiamine diphosphate + S-Acetyldihydrolipoamide  (cytosol)
   Genes: CMKDEE_00828

7. Acetyl-CoA synthetase, EC 6.2.1.1
   Acetate + ATP + CoA → Acetyl-CoA + AMP + Diphosphate  (cytosol)
   Genes: CMKDEE_02551 or CMKDEE_03227
   Rhea 23176, 23177; KEGG R00235; MetaNetX MNXR95413

8. Alcohol dehydrogenase (L-lactaldehyde), EC 1.1.1.21, 1.1.1.6, 1.1.1.78
   L-Lactaldehyde + NAD+ ⇌ H+ + Methylglyoxal + NADH  (cytosol)
   Genes: CMKDEE_01582 or CMKDEE_04456
   KEGG R02531, R10715; MetaNetX MNXR95715

9. Aldose reductase (acetol)
   Acetol cytosol + H+ + NADPH → (S)-Propane-1,2-diol + NADP+  (cytosol)
   MetaNetX MNXR95789

10. D-Lactaldehyde NAD+ oxidoreductase (glutathione-formylating)
   Reduced glutathione + D-Lactaldehyde + NAD+ ⇌ H+ + (R)-S-Lactoylglutathione + NADH  (cytosol)
   Genes: CMKDEE_01582
   KEGG R03082; MetaNetX MNXR101009

11. D-lactate dehydrogenase, EC 1.1.1.28
   D-Lactate + NAD+ ⇌ H+ + NADH + Pyruvate  (cytosol)
   Genes: CMKDEE_03273
   Rhea 16369, 16370; KEGG R00704; MetaNetX MNXR101037

12. Sodium transport out via ABC system, EC 3.6.3.15, 3.6.3.7
   ATP [cytosol] + H2O [cytosol] + Sodium [cytosol] → ADP [cytosol] + H+ [cytosol] + Sodium [extracellular space] + Phosphate [cytosol]
   Genes: CMKDEE_00073
   Rhea 14633, 14634; MetaNetX MNXR101802

13. Oxaloacetate decarboxylase, EC 1.1.1.38, 1.1.1.40, 4.1.1.3
   H+ + Oxaloacetate → CO2 + Pyruvate  (cytosol)
   Genes: CMKDEE_00754
   Rhea 15641, 15642; KEGG R00217; MetaNetX MNXR102097

14. Alcohol dehydrogenase  reverse rxn  acetaldehyde   ethanol, EC 1.1.1.1, 1.1.1.71
   Acetaldehyde + H+ + NADH ⇌ Ethanol + NAD+  (cytosol)
   Genes: CMKDEE_01575 or CMKDEE_01849 or CMKDEE_01974
   Rhea 25290, 25291; KEGG R00754; MetaNetX MNXR95725

15. Alcohol dehydrogenase (ethanol), EC 1.1.1.1, 1.1.1.71
   Ethanol + NAD+ ⇌ Acetaldehyde + H+ + NADH  (cytosol)
   Genes: CMKDEE_01582 or CMKDEE_01849 or CMKDEE_01974 or CMKDEE_04364
   Rhea 25290, 25291; KEGG R00754; MetaNetX MNXR95725

Subsystem: Pyruvate metabolism